Lactobacillus parabuchneri strain FAM23166 (Tjmoutinho/Lactobacillus), a genome-scale metabolic model of Lentilactobacillus parabuchneri: subsystems with one or two reactions
The model file names no subsystems; reactions are grouped by the subsystem or pathway that their identifiers have in BiGG, VMH, KEGG or MetaCyc, so a group may be only a fragment of its pathway.

Benzoate degradation
- NADP + (S)-3-Hydroxybutyryl-CoA <-> NADPH + H+ + Acetoacetyl-CoA in the cytosol. (S)-3-Hydroxybutanoyl-CoA:NADP+ oxidoreductase (EC 1.1.1.157), encoded by (152331_._23_._peg_._1024 or 152331_._23_._peg_._1837 or 152331_._23_._peg_._911) or (152331_._23_._peg_._1024 or 152331_._23_._peg_._1837 or 152331_._23_._peg_._911).
- H+ + 4-Carboxymuconolactone -> CO2 + 3-oxoadipate-enol-lactone in the cytosol. 4-Carboxymuconolactone carboxy-lyase (EC 4.1.1.44), encoded by 152331_._23_._peg_._1569.

Limonene and pinene degradation
- H2O + NAD + trans-2-Methyl-5-isopropylhexa-2,5-dienal <-> NADH + 2 H+ + trans-2-Methyl-5-isopropylhexa-2,5-dienoic acid in the cytosol. trans-2-Methyl-5-isopropylhexa-2,5-dienal dehydrogenase (EC 1.2.1.-), encoded by 152331_._23_._peg_._1359.
- H2O + NAD + cis-2-Methyl-5-isopropylhexa-2,5-dienal <-> NADH + 2 H+ + cis-2-Methyl-5-isopropylhexa-2,5-dienoic acid in the cytosol. cis-2-Methyl-5-isopropylhexa-2,5-dienal dehydrogenase (EC 1.2.1.-), encoded by 152331_._23_._peg_._1359.

S-adenosyl-L-methionine cycle I
- S-Ribosylhomocysteine -> Homocysteine + 4-5-dihydroxy-2-3-pentanedione in the cytosol. S-ribosylhomocysteine lyase (EC 4.4.1.21), encoded by 152331_._23_._peg_._565.

Methane metabolism
- ATP + D-fructose-6-phosphate <-> ADP + H+ + D-fructose-1,6-bisphosphate in the cytosol. ATP:D-fructose-6-phosphate 1-phosphotransferase (EC 2.7.1.11), encoded by 152331_._23_._peg_._1602 or 152331_._23_._peg_._2085.
- H2O + D-fructose-1,6-bisphosphate -> Phosphate + D-fructose-6-phosphate in the cytosol. D-Fructose-1,6-bisphosphate 1-phosphohydrolase (EC 3.1.3.11), encoded by 152331_._23_._peg_._197.

homospermidine biosynthesis
- Putrescine + Spermidine <-> 1,3-Propanediamine + Homospermidine in the cytosol. Spermidine:putrescine 4-aminobutyltransferase (propane-1,3-diamine-forming) (EC 2.5.1.44, 2.5.1.45), encoded by 152331_._23_._peg_._254.

superpathway of (Kdo)2-lipid A biosynthesis
- D-Arabinose5-phosphate <-> D-Ribulose5-phosphate in the cytosol. D-arabinose-5-phosphate aldose-ketose-isomerase (EC 5.3.1.13), encoded by 152331_._23_._peg_._886.

(aminomethyl)phosphonate degradation
- H2O + PPi -> 2 Phosphate + H+ in the cytosol. diphosphate phosphohydrolase (EC 3.6.1.1), encoded by 152331_._23_._peg_._2354.

Tropane, piperidine and pyridine alkaloid biosynthesis
- 2 Putrescine <-> NH3 + Homospermidine in the cytosol. Putrescine:putrescine 4-aminobutyltransferase (ammonia-forming) (EC 2.5.1.44), encoded by 152331_._23_._peg_._254.

beta-Alanine metabolism
- H2O + N-Acetyl-beta-alanine <-> Acetate + beta-Alanine in the cytosol. N-Acetyl-beta-alanine amidohydrolase (EC 3.5.1.21), encoded by 152331_._23_._peg_._1841.
- beta-Alanyl-CoA <-> NH3 + Acrylyl-CoA in the cytosol. beta-alanyl-CoA ammonia-lyase (acryloyl-CoA-forming) (EC 4.3.1.6), encoded by 152331_._23_._peg_._142.

Phosphonate and phosphinate metabolism
- CTP + Ciliatine <-> PPi + H+ + CMPciliatine in the cytosol. CTP:ethanolamine-phosphate cytidylyltransferase (EC 2.7.7.14), encoded by 152331_._23_._peg_._2227.
- Pyruvate + Ciliatine <-> L-Alanine + Phosphonoacetaldehyde in the cytosol. (2-Aminoethyl)phosphonate:pyruvate aminotransferase (EC 2.6.1.37), encoded by 152331_._23_._peg_._1280.

Ascorbate and aldarate metabolism
- D-Mucic acid -> H2O + 5-Dehydro-4-deoxy-D-glucarate in the cytosol. galactarate hydro-lyase (5-dehydro-4-deoxy-D-glucarate-forming) (EC 4.2.1.42), encoded by 152331_._23_._peg_._249.
- Phosphate + H+ + GDP-L-galactose <-> GDP + L-Galactose 1-phosphate in the cytosol. rxn07493 (EC 2.7.7.-, 2.7.7.69), encoded by 152331_._23_._peg_._2411.

Taurine and hypotaurine metabolism
- ATP + Acetate <-> ADP + Acetylphosphate in the cytosol. ATP:acetate phosphotransferase (EC 2.7.2.1, 2.7.2.15), encoded by 152331_._23_._peg_._1233 or 152331_._23_._peg_._2506.
- Phosphate + Acetyl-CoA <-> CoA + Acetylphosphate in the cytosol. acetyl-CoA:phosphate acetyltransferase (EC 2.3.1.8), encoded by 152331_._23_._peg_._2038.

2-deoxy-D-glucose 6-phosphate degradation
- NAD + 2-Deoxy-D-gluconate <-> NADH + H+ + 3-Dehydro-2-deoxy-D-gluconate in the cytosol. 2-deoxy-D-gluconate 3-dehydrogenase (EC 1.1.1.125), encoded by 152331_._23_._peg_._1269 or 152331_._23_._peg_._887 or 152331_._23_._peg_._903.

Inositol phosphate metabolism
- H2O + Inositol 1-phosphate -> Phosphate + L-Inositol in the cytosol. 1D-myo-Inositol 1-phosphate phosphohydrolase (EC 3.1.3.25), encoded by 152331_._23_._peg_._163.
- H2O + Inositol 4-phosphate -> Phosphate + L-Inositol in the cytosol. 1D-myo-Inositol 4-phosphate phosphohydrolase (EC 3.1.3.25), encoded by 152331_._23_._peg_._163.

pyruvate fermentation to opines
- H2O + NAD + beta-Alanopine <-> NADH + Pyruvate + H+ + beta-Alanine in the cytosol. N-(D-1-carboxyethyl)-beta-alanine:NAD+ oxidoreductase (beta-alanine-forming) (EC 1.5.1.26), encoded by 152331_._23_._peg_._2408.

L-proline biosynthesis II (from arginine)
- H2O + 2 H+ + Citrulline <-> CO2 + NH3 + Ornithine in the cytosol. L-Citrulline N5-carbamoyldihydrolase (EC 3.5.1.20), encoded by 152331_._23_._peg_._394 or 152331_._23_._peg_._692.

poly(ribitol phosphate) wall teichoic acid biosynthesis I (B. subtilis)
- UDP-N-acetyl-D-mannosamine + Undecaprenyl diphospho N-acetyl-glucosamine <-> UDP + N-Acetyl-beta-D-mannosaminyl-1,4-N-acetyl-D- glucosaminyldiphosphoundecaprenol in the cytosol. UDP-N-acetyl-D-mannosamine:N-acetyl-beta-D-glucosaminyldiphosphoundecaprenol beta-1,4-N-acetylmannosaminyltransferase (EC 2.4.1.187), encoded by 152331_._23_._peg_._1844.

Steroid biosynthesis
- S-Adenosyl-L-methionine + Cycloartenol <-> S-Adenosyl-homocysteine + H+ + 24-Methylenecycloartanol in the cytosol. rxn07312 (EC 2.1.1.41), encoded by 152331_._23_._peg_._2409.
- S-Adenosyl-L-methionine + Zymosterol <-> S-Adenosyl-homocysteine + H+ + Fecosterol in the cytosol. S-Adenosyl-L-methionine:zymosterol C-methyltransferase (EC 2.1.1.41), encoded by 152331_._23_._peg_._2409.

fructan biosynthesis
- 2 Sucrose <-> D-Glucose + 1F-beta-D-Fructosylsucrose in the cytosol. sucrose:sucrose 1'-beta-D-fructosyltransferase (EC 2.4.1.99), encoded by 152331_._23_._peg_._1845 or 152331_._23_._peg_._309.

glycerol degradation I
- Glycerol [cytosol] <-> Glycerol [extracellular]. glycerol transport in/out via diffusion reversible, encoded by 152331_._23_._peg_._256.

citrate lyase activation
- ATP + Dephospho-CoA <-> Adenine + 2'-(5''-triphosphoribosyl)-3'-dephospho-CoA in the cytosol. ATP:3'-dephospho-CoA 5-triphosphoribosyltransferase (EC 2.4.2.52, 2.7.8.25), encoded by 152331_._23_._peg_._41.

Clavulanic acid biosynthesis
- L-Arginine + Glyceraldehyde3-phosphate <-> Phosphate + H+ + L-N2-(2-Carboxyethyl)arginine in the cytosol. rxn03762 (EC 2.5.1.66), encoded by 152331_._23_._peg_._1754 or 152331_._23_._peg_._31.

Aminobenzoate degradation
- H2O + Benzamide -> NH3 + Benzoate in the cytosol. Acylamide aminohydrolase (EC 3.5.1.4), encoded by 152331_._23_._peg_._1119.

acetyl-CoA fermentation to butanoate II
- NADP + 3-Hydroxybutanoyl-CoA <-> NADPH + 2 H+ + Acetoacetyl-CoA in the cytosol. (S)-3-Hydroxybutanoyl-CoA:NADP+ oxidoreductase (EC 1.1.1.157, 1.1.1.36), encoded by 152331_._23_._peg_._1024 or 152331_._23_._peg_._1837 or 152331_._23_._peg_._911.

Synthesis and degradation of ketone bodies
- H2O + Acetyl-CoA + Acetoacetyl-CoA -> CoA + H+ + HMG-CoA in the cytosol. acetyl-CoA:acetoacetyl-CoA C-acetyltransferase (thioester-hydrolysing, carboxymethyl-forming) (EC 2.3.3.10, 4.1.3.5), encoded by 152331_._23_._peg_._2497.

1,3-propanediol biosynthesis (engineered)
- D-Glucose [extracellular] + H+ [extracellular] <-> D-Glucose [cytosol] + H+ [cytosol]. D-glucose transport in via proton symport, encoded by 152331_._23_._peg_._854.

Arachidonic acid metabolism
- 2 GSH + 15(S)-HPETE <-> H2O + Oxidized glutathione + 15(S)-HETE in the cytosol. Glutathione: 15-HPETE oxidoreductase (EC 1.11.1.9), encoded by 152331_._23_._peg_._612.
- 2 GSH + 5(S)-HPETE <-> H2O + Oxidized glutathione + 5-HETE in the cytosol. Glutathione: 5-HPETE oxidoreductase (EC 1.11.1.9), encoded by 152331_._23_._peg_._612.

Lipoic acid metabolism
- ATP + Lipoate <-> PPi + Lipoyl-AMP in the cytosol. ATP:lipoate adenylyltransferase (EC 2.7.7.63), encoded by 152331_._23_._peg_._1196 or 152331_._23_._peg_._1272 or 152331_._23_._peg_._1489 or 152331_._23_._peg_._471 or 152331_._23_._peg_._473 or 152331_._23_._peg_._616 or 152331_._23_._peg_._879.

Polycyclic aromatic hydrocarbon degradation
- H2O + NAD + 1-Hydroxy-2-naphthaldehyde <-> NADH + 2 H+ + 1-Hydroxy-2-naphthoate in the cytosol. rxn03921 (EC 1.2.1.-), encoded by 152331_._23_._peg_._1359.
- H2O + NAD + o-Formylbenzoic acid <-> NADH + 2 H+ + Phthalate in the cytosol. 2-formylbenzoate:NAD+ oxidoreductase (EC 1.2.1.78), encoded by 152331_._23_._peg_._1359.

Chloroalkane and chloroalkene degradation
- NAD + trans-3-Chloro-2-propene-1-ol <-> NADH + H+ + 3-Chloroallyl aldehyde in the cytosol. trans-3-Chloro-2-propene-1-ol:NAD+ oxidoreductase (EC 1.1.1.1), encoded by 152331_._23_._peg_._1181 or 152331_._23_._peg_._1556 or 152331_._23_._peg_._2022 or 152331_._23_._peg_._2234 or 152331_._23_._peg_._95.
- NAD + cis-3-Chloro-2-propene-1-ol <-> NADH + H+ + cis-3-Chloroallyl aldehyde in the cytosol. cis-3-Chloro-2-propene-1-ol:NAD+ oxidoreductase (EC 1.1.1.1), encoded by 152331_._23_._peg_._1181 or 152331_._23_._peg_._1556 or 152331_._23_._peg_._2022 or 152331_._23_._peg_._2234 or 152331_._23_._peg_._95.

Flavone and flavonol biosynthesis
- S-Adenosyl-L-methionine + Apigenin <-> S-Adenosyl-homocysteine + H+ + Acacetin in the cytosol. S-Adenosyl-L-methionine:5,7,4'-trihydroxyflavone 4'-O-methyltransferase (EC 2.1.1.75), encoded by 152331_._23_._peg_._1562.

Carbon fixation in photosynthetic organisms
- H2O + Sedoheptulose 1,7-bisphosphate -> Phosphate + Sedoheptulose7-phosphate in the cytosol. Sedoheptulose 1,7-bisphosphate 1-phosphohydrolase (EC 3.1.3.11, 3.1.3.37), encoded by 152331_._23_._peg_._197.
- Phosphate + D-fructose-6-phosphate -> H2O + Acetylphosphate + D-Erythrose4-phosphate in the cytosol. D-fructose-6-phosphate D-erythrose-4-phosphate-lyase (adding phosphate; acetyl-phosphate-forming) (EC 4.1.2.22), encoded by 152331_._23_._peg_._1191 or 152331_._23_._peg_._1363 or 152331_._23_._peg_._1364.

rubber biosynthesis
- Isopentenyldiphosphate + Farnesyldiphosphate -> PPi + H+ + trans,trans,cis-Geranylgeranyl diphosphate in the cytosol. Farnesyl diphosphate:Isopentenyl diphosphate farnesyl cistransferase (EC 2.5.1.-), encoded by 152331_._23_._peg_._2483.

Nitrogen metabolism
- H2O + NADP + Nitrite <-> NADPH + H+ + Nitrate in the cytosol. nitrite:NADP+ oxidoreductase (EC 1.7.1.2, 1.7.1.3), encoded by 152331_._23_._peg_._385.

sophoraflavanone G biosynthesis
- DMAPP + Leachianone G <-> PPi + H+ + Sophoraflavanone G in the cytosol. dimethylallyl-diphosphate:leachianone-G 2''-dimethylallyltransferase (EC 2.5.1.71), encoded by 152331_._23_._peg_._2259.

heterolactic fermentation
- NAD + 6-Phospho-D-gluconate <-> NADH + CO2 + D-Ribulose5-phosphate in the cytosol. rxn11040 (EC 1.1.1.343, 1.1.1.44), encoded by 152331_._23_._peg_._1167 or 152331_._23_._peg_._1220.

ATP biosynthesis
- ADP [cytosol] + Phosphate [cytosol] + 4 H+ [extracellular] <-> H2O [cytosol] + ATP [cytosol] + 3 H+ [cytosol]. F(1)-ATPase (EC 3.6.3.14, 7.1.2.2), encoded by 152331_._23_._peg_._33 and 152331_._23_._peg_._34 and 152331_._23_._peg_._35 and 152331_._23_._peg_._36.

D-Alanine metabolism
- L-Alanine <-> D-Alanine in the cytosol. alanine racemase (EC 5.1.1.1), encoded by 152331_._23_._peg_._1763 or 152331_._23_._peg_._2193.
- ATP + 2 D-Alanine -> ADP + Phosphate + H+ + Ala-Ala in the cytosol. D-AlanineD-Alanine ligase (ADP-forming) (EC 6.3.2.4), no gene assigned.

Citrate cycle (TCA cycle)
- L-Malate <-> H2O + Fumarate in the cytosol. (S)-malate hydro-lyase (fumarate-forming) (EC 4.2.1.2), encoded by 152331_._23_._peg_._1046.
- H2O + Acetyl-CoA + Oxaloacetate -> CoA + H+ + Citrate in the cytosol. acetyl-CoA:oxaloacetate C-acetyltransferase (thioester-hydrolysing) (EC 2.3.3.1, 2.3.3.16, 2.3.3.3), encoded by 152331_._23_._peg_._1038.

Lipopolysaccharide biosynthesis
- CTP + KDO -> PPi + H+ + CMP-KDO in the cytosol. CTP:3-deoxy-D-manno-octulosonate cytidylyltransferase (EC 2.7.7.38), encoded by 152331_._23_._peg_._2482.

superpathway of methylglyoxal degradation
- D-Lactate + Ubiquinone-8 -> Pyruvate + Ubiquinol-8 in the cytosol. D-lactate dehydrogenase (EC 1.1.-.-, 1.1.2.4, 1.1.5.-), encoded by 152331_._23_._peg_._1048 or 152331_._23_._peg_._2490 or 152331_._23_._peg_._2690 or 152331_._23_._peg_._622.

dibenzothiophene desulfurization
- H2O + 2'-Hydroxybiphenyl-2-sulfinate <-> Sulfite + 2-Biphenylol in the cytosol. 2'-hydroxybiphenyl-2-sulfinate sulfohydrolase (EC 3.13.1.3), encoded by 152331_._23_._peg_._1517.

lactose degradation II
- H2O + 3-Ketolactose <-> beta-D-Glucose + 3-Keto-beta-D-galactose in the cytosol. 3-Ketolactose galactohydrolase (EC 3.2.1.23), encoded by 152331_._23_._peg_._1535.

Toluene degradation
- NAD + (Hydroxymethylphenyl)succinyl-CoA <-> NADH + H+ + Benzoylsuccinyl-CoA in the cytosol. (3S)-3-Hydroxyacyl-CoA:NAD+ oxidoreductase (EC 1.1.1.35), encoded by 152331_._23_._peg_._1024 or 152331_._23_._peg_._1837 or 152331_._23_._peg_._911.

Carotenoid biosynthesis
- Violaxanthin <-> Neoxanthin in the cytosol. violaxanthin-neoxanthin isomerase (epoxide-opening) (EC 5.3.99.9), encoded by 152331_._23_._peg_._1861 or 152331_._23_._peg_._297.
- 9'-cis-Neoxanthin <-> 9-cis-Violaxanthin in the cytosol. violaxanthin-neoxanthin isomerase (epoxide-opening) (EC 5.3.99.9), encoded by 152331_._23_._peg_._1861 or 152331_._23_._peg_._297.

Cyanoamino acid metabolism
- (Z)-Phenylacetaldehyde oxime <-> H2O + Benzyl cyanide in the cytosol. (Z)-phenylacetaldehyde-oxime hydro-lyase (EC 4.99.1.7), encoded by 152331_._23_._peg_._1763.

Metabolism of xenobiotics by cytochrome P450
- NADH + H+ + Chloral hydrate <-> H2O + NAD + Trichloroethanol in the cytosol. Trichloroethanol:NAD+ oxidoreductase (EC 1.1.1.1), encoded by 152331_._23_._peg_._1181 or 152331_._23_._peg_._1556 or 152331_._23_._peg_._2022 or 152331_._23_._peg_._2234 or 152331_._23_._peg_._95.

Glycosphingolipid biosynthesis - ganglio series
- CMP-N-acetylneuraminate + GM3 <-> CMP + H+ + GD3 in the cytosol. CMP-N-acetylneuraminate:alpha-N-acetylneuraminyl-2,3-beta-D-galactoside alpha-2,8-N-acetylneuraminyltransferase (EC 2.4.99.8), encoded by 152331_._23_._peg_._2314.
- H2O + GM1 <-> Galactose + GM2 in the cytosol. D-Galactosyl-N-acetyl-D-galactosaminyl-(N-acetylneuraminyl)-D- galactosyl-D-glucosylceramide galactohydrolase (EC 3.2.1.23), encoded by 152331_._23_._peg_._1535.

L-methionine salvage from L-homocysteine
- Homocysteine + S-Methyl-L-methionine <-> 2 L-Methionine + H+ in the cytosol. S-methylmethionine homocysteine transmethylase (EC 2.1.1.10), encoded by 152331_._23_._peg_._1016.

Zeatin biosynthesis
- ATP + DMAPP <-> PPi + H+ + Isopentenyl-ATP in the cytosol. 2-Isopentenyl-diphosphate:ATP delta2-isopentenyltransferase (EC 2.5.1.-, 2.5.1.112), encoded by 152331_._23_._peg_._2362.
- ADP + DMAPP <-> PPi + H+ + Isopentenyl-ADP in the cytosol. 2-Isopentenyl-diphosphate:ADP delta2-isopentenyltransferase (EC 2.5.1.-, 2.5.1.112), encoded by 152331_._23_._peg_._2362.

L-lysine biosynthesis V
- NADPH + H+ + N2-Acetyl-L-aminoadipyl-delta-phosphate -> NADP + Phosphate + N2-Acetyl-L-aminoadipate semialdehyde in the cytosol. rxn04658 (EC 1.2.1.-), encoded by 152331_._23_._peg_._1359.

Sesquiterpenoid and triterpenoid biosynthesis
- Farnesyldiphosphate <-> PPi + H+ + alpha-Farnesene in the cytosol. (2E,6E)-farnesyl-diphosphate lyase [(3E,6E)-alpha-farnesene-forming] (EC 4.2.3.46), encoded by 152331_._23_._peg_._670.

Drug metabolism - other enzymes
- PRPP + 5-FU <-> PPi + 5-Fluorouridine monophosphate in the cytosol. 5-fluorouridine monophosphate:diphosphate phospho-alpha-D-ribosyl-transferase (EC 2.4.2.10), encoded by 152331_._23_._peg_._522.
- H2O + H+ + 5'-Deoxy-5-fluorocytidine <-> NH3 + Doxifluridine in the cytosol. 5'-deoxy-5-fluorocytidine aminohydrolase (EC 3.5.4.5), encoded by 152331_._23_._peg_._2311.

Styrene degradation
- H2O + Acrylamide -> NH3 + Acrylate in the cytosol. AMID5 (EC 3.5.1.4), encoded by 152331_._23_._peg_._1119.

C5-Branched dibasic acid metabolism
- CO2 + 2-Oxobutyrate <-> H+ + Methyloxaloacetate in the cytosol. methyloxaloacetate carboxy-lyase (2-oxobutanoate-forming) (EC 4.1.1.3), encoded by 152331_._23_._peg_._2391.
- L-Citramalyl-CoA <-> H2O + Itaconyl-CoA in the cytosol. (3S)-citramalyl-CoA hydro-lyase (itaconyl-CoA-forming) (EC 4.2.1.56), encoded by 152331_._23_._peg_._839.

Tyrosine metabolism
- O2 + 2 p-hydroxyphenylpyruvate <-> 2 CO2 + 2 4-Hydroxyphenylacetate in the cytosol. 4-Hydroxyphenylpyruvate:oxygen oxidoreductase (decarboxylating) (EC 1.2.3.13), encoded by 152331_._23_._peg_._69 or 152331_._23_._peg_._714.
- NAD + 3,4-Dihydroxyphenylethyleneglycol <-> NADH + H+ + 3,4-Dihydroxymandelaldehyde in the cytosol. 3,4-Dihydroxyphenylethyleneglycol:NAD+ oxidoreductase (EC 1.1.1.1), encoded by 152331_._23_._peg_._1181 or 152331_._23_._peg_._1556 or 152331_._23_._peg_._2022 or 152331_._23_._peg_._2234 or 152331_._23_._peg_._95.

sedoheptulose bisphosphate bypass
- ATP + Sedoheptulose7-phosphate <-> ADP + H+ + Sedoheptulose 1,7-bisphosphate in the cytosol. ATP:Sedoheptulose 7-phosphate 1-phosphotransferase (EC 2.7.1.11), encoded by 152331_._23_._peg_._1602 or 152331_._23_._peg_._2085.

pentose phosphate pathway (oxidative branch) I
- NADP + D-glucose-6-phosphate <-> NADPH + H+ + 6-phospho-D-glucono-1-5-lactone in the cytosol. D-glucose-6-phosphate:NADP+ 1-oxidoreductase (EC 1.1.1.363, 1.1.1.49), encoded by 152331_._23_._peg_._1168.

superpathway of pentose and pentitol degradation
- D-Arabinonate <-> H2O + 2-Dehydro-3-deoxy-D-xylonate in the cytosol. D-Arabinonate hydro-lyase (EC 4.2.1.5), encoded by 152331_._23_._peg_._308 or 152331_._23_._peg_._726.

L-leucine degradation I
- NAD + CoA + 4MOP -> NADH + CO2 + Isovaleryl-CoA in the cytosol. 4-methyl-2-oxopentanoate:NAD+ oxidoreductase (CoA-mehtylpropanoylating) (EC 1.2.1.25), no gene assigned.

L-isoleucine degradation I
- NAD + CoA + 3MOP -> NADH + CO2 + 2-Methylbutyryl-CoA in the cytosol. (S)-3-methyl-2-oxopentanoate:NAD+ 2-oxidoreductase (CoA-methylbutanoylating) (EC 1.2.1.-, 1.2.1.25), no gene assigned.

glycine betaine biosynthesis IV (from glycine)
- S-Adenosyl-homocysteine + H+ + BET -> S-Adenosyl-L-methionine + Dimethylglycine in the cytosol. S-adenosyl-L-methionine:N,N-dimethylglycine N-methyltransferase (EC 2.1.1.-, 2.1.1.157, 2.1.1.161), no gene assigned.
- S-Adenosyl-homocysteine + H+ + Dimethylglycine -> S-Adenosyl-L-methionine + Sarcosine in the cytosol. S-adenosyl-L-methionine:sarcosine N-methyltransferase (EC 2.1.1.-, 2.1.1.156, 2.1.1.157), no gene assigned.

enterobacterial common antigen biosynthesis
- UDP-N-acetylglucosamine + Undecaprenylphosphate -> UMP + Undecaprenyl diphospho N-acetyl-glucosamine in the cytosol. UDP-N-acetyl-D-glucosamine:undecaprenyl-phosphate N-acetyl-D-glucosamine phosphotransferase (EC 2.7.8.33), no gene assigned.